Cardiolipin Biosynthesis CL(14:1(9Z)/16:0/20:0/22:0) (SMP0097283, PW098306)

Organism: Drosophila melanogaster
Category: Metabolite Pathway / Metabolic

Summary:
Cardiolipin (CL) is an important component of the inner mitochondrial membrane where it constitutes about 20% of the total lipid composition. It is essential for the optimal function of numerous enzymes that are involved in mitochondrial energy metabolism (Wikipedia). Cardiolipin biosynthesis occurs mainly in the mitochondria, but there also exists an alternative synthesis route for CDP-diacylglycerol that takes place in the endoplasmic reticulum. This second route may supplement this pathway. All membrane-localized enzymes are coloured dark green in the image. First, dihydroxyacetone phosphate (or glycerone phosphate) from glycolysis is used by the cytosolic enzyme glycerol-3-phosphate dehydrogenase [NAD(+)] to synthesize sn-glycerol 3-phosphate. Second, the mitochondrial outer membrane enzyme glycerol-3-phosphate acyltransferase esterifies an acyl-group to the sn-1 position of sn-glycerol 3-phosphate to form 1-acyl-sn-glycerol 3-phosphate (lysophosphatidic acid or LPA). Third, the enzyme 1-acyl-sn-glycerol-3-phosphate acyltransferase converts LPA into phosphatidic acid (PA or 1,2-diacyl-sn-glycerol 3-phosphate) by esterifying an acyl-group to the sn-2 position of the glycerol backbone. PA is then transferred to the inner mitochondrial membrane to continue cardiolipin synthesis. Fourth, magnesium-dependent phosphatidate cytidylyltransferase catalyzes the conversion of PA into CDP-diacylglycerol. Fifth, CDP-diacylglycerol--glycerol-3-phosphate 3-phosphatidyltransferase synthesizes phosphatidylglycerophosphate (PGP). Sixth, phosphatidylglycerophosphatase and protein-tyrosine phosphatase dephosphorylates PGP to form phosphatidylglycerol (PG). Last, cardiolipin synthase catalyzes the synthesis of cardiolipin by transferring a phosphatidyl group from a second CDP-diacylglycerol to PG. It requires a divalent metal cation cofactor.

Reactions and transport:
1. NADH + Dihydroxyacetone phosphate + Hydrogen Ion => NAD + Glycerol 3-phosphate; catalyst: Glycerol-3-phosphate dehydrogenase [NAD(+)], cytoplasmic (Gpdh)
2. Myristoleoyl-CoA + Glycerol 3-phosphate => Coenzyme A + LPA(14:1(9Z)/0:0); catalyst: BcDNA.GH07066 (mino)
3. Palmityl-CoA + LPA(14:1(9Z)/0:0) => Coenzyme A + PA(14:1(9Z)/16:0); catalyst: 1-acyl-sn-glycerol-3-phosphate acyltransferase (Agpat1)
4. Transport: PA(14:1(9Z)/16:0) [Mitochondrial Outer Membrane] => PA(14:1(9Z)/16:0) [Mitochondrial Inner Membrane]
5. Cytidine triphosphate + PA(14:1(9Z)/16:0) => Pyrophosphate + CDP-DG(14:1(9Z)/16:0); catalyst: Phosphatidate cytidylyltransferase (CdsA-RA); EC 2.7.7.41
6. CDP-DG(14:1(9Z)/16:0) + Glycerol 3-phosphate => Cytidine monophosphate + PGP(14:1(9Z)/16:0); catalyst: CDP-diacylglycerol--glycerol-3-phosphate 3-phosphatidyltransferase (PL D); EC 2.7.8.5
7. Water + PGP(14:1(9Z)/16:0) => PG(14:1(9Z)/16:0) + Phosphate; catalyst: Phosphatidylglycerophosphatase and protein-tyrosine phosphatase 1 (PTPMT1)
8. PG(14:1(9Z)/16:0) + CDP-DG(20:0/22:0) => Cytidine monophosphate + CL(14:1(9Z)/16:0/20:0/22:0); catalyst: Probable cardiolipin synthase (CMP-forming) (CLS)

Linked pathways:
Glycolysis via Dihydroxyacetone phosphate

Proteins:
Phosphatidate cytidylyltransferase (CdsA-RA, B6IDT4); BcDNA.GH07066 (mino, Q9Y137); 1-acyl-sn-glycerol-3-phosphate acyltransferase (Agpat1, Q9VYJ4); Glycerol-3-phosphate dehydrogenase [NAD(+)], cytoplasmic (Gpdh, Q9VML0); CDP-diacylglycerol--glycerol-3-phosphate 3-phosphatidyltransferase (PL D, Q9VE36); Phosphatidylglycerophosphatase and protein-tyrosine phosphatase 1 (PTPMT1, Q9VCI6); Probable cardiolipin synthase (CMP-forming) (CLS, Q9VBN4)

Metabolites:
CDP-DG(14:1(9Z)/16:0); CDP-DG(20:0/22:0); CL(14:1(9Z)/16:0/20:0/22:0); Coenzyme A; Cytidine monophosphate; Cytidine triphosphate; Dihydroxyacetone phosphate; Glycerol 3-phosphate; Hydrogen Ion; LPA(14:1(9Z)/0:0); Myristoleoyl-CoA; NAD; NADH; PA(14:1(9Z)/16:0); PG(14:1(9Z)/16:0); PGP(14:1(9Z)/16:0); Palmityl-CoA; Phosphate; Pyrophosphate; Water

References:
PMID 21676256, PMID 22409430, PMID 21985965, PMID 10731132, PMID 12537568, PMID 12537572